# Alanine, aspartate and glutamate metabolism - Listeria monocytogenes 08-5578 (serotype 1/2a)
KEGG pathway lmn00250
Organism: Listeria monocytogenes 08-5578 (serotype 1/2a) (Prokaryotes > Bacteria > Bacilli > Listeria)
Derived from the reference map by orthology, which does not show that the pathway is active here.
Class: Metabolism > Amino acid metabolism

## GABA (gamma-Aminobutyrate) shunt (module M00027, partly present)
Step 1: L-Glutamate => 4-Aminobutanoate. L-Glutamate <=> 4-Aminobutanoate + CO2 (R00261, EC 4.1.1.15). Catalysed by glutamate decarboxylase: LM5578_0480, LM5578_2562, LM5578_2629.
Step 2: 4-Aminobutanoate <=> Succinate semialdehyde. Reaction R01648 or R10178. No gene is listed for this step.
Step 3: Succinate semialdehyde => Succinate. Succinate semialdehyde + NAD+ + H2O <=> Succinate + NADH + H+ (R00713, EC 1.2.1.16). Catalysed by succinate-semialdehyde dehydrogenase / glutarate-semialdehyde dehydrogenase: LM5578_0994. Alternatively: Succinate semialdehyde + NADP+ + H2O <=> Succinate + NADPH + H+ (R00714, EC 1.2.1.16, 1.2.1.79). Catalysed by succinate-semialdehyde dehydrogenase / glutarate-semialdehyde dehydrogenase: LM5578_0994.

## Further reactions
- L-Glutamate <=> Ammonia + 2-Oxoglutarate. L-Glutamate + NADP+ + H2O <=> 2-Oxoglutarate + Ammonia + NADPH + H+ (R00248, EC 1.4.1.13, 1.4.1.4). Catalysed by glutamate dehydrogenase (NADP+): LM5578_0588; glutamate synthase (NADPH) large chain: LM5578_1934; glutamate synthase (NADPH) small chain: gltD (LM5578_1933).
- L-Glutamine + 2-Oxoglutarate => L-Glutamate. 2 L-Glutamate + NADP+ <=> L-Glutamine + 2-Oxoglutarate + NADPH + H+ (R00114, EC 1.4.1.13). Catalysed by glutamate synthase (NADPH) large chain: LM5578_1934; glutamate synthase (NADPH) small chain: gltD.
- L-Glutamate => L-Glutamine. ATP + L-Glutamate + Ammonia <=> ADP + Orthophosphate + L-Glutamine (R00253, EC 6.3.1.2). Catalysed by glutamine synthetase: glnA (LM5578_1437).
- L-Glutamine => Ammonia + L-Glutamate. L-Glutamine + H2O <=> L-Glutamate + Ammonia (R00256, EC 3.5.1.2, 6.3.5.5). Catalysed by carbamoyl-phosphate synthase large subunit: carB (LM5578_2037); carbamoyl-phosphate synthase small subunit: pyrAa (LM5578_2038); phosphoribosylformylglycinamidine synthase subunit PurQ / glutaminase: purL (LM5578_1970).
- L-Glutamine => Carbamoyl phosphate. 2 ATP + L-Glutamine + HCO3- + H2O <=> 2 ADP + Orthophosphate + L-Glutamate + Carbamoyl phosphate (R00575, EC 6.3.5.5). Catalysed by carbamoyl-phosphate synthase large subunit: carB; carbamoyl-phosphate synthase small subunit: pyrAa.
- 2-Oxoglutaramate => 2-Oxoglutarate. 2-Oxoglutaramate + H2O <=> 2-Oxoglutarate + Ammonia (R00269, EC 3.5.1.3). Catalysed by omega-amidase: LM5578_0327.
- L-Glutamine => D-Glucosamine 6-phosphate. L-Glutamine + D-Fructose 6-phosphate <=> L-Glutamate + D-Glucosamine 6-phosphate (R00768, EC 2.6.1.16). Catalysed by glutamine---fructose-6-phosphate transaminase (isomerizing): LM5578_0806.
- L-Glutamine => 5-Phosphoribosylamine. 5-Phosphoribosylamine + Diphosphate + L-Glutamate <=> L-Glutamine + 5-Phospho-alpha-D-ribose 1-diphosphate + H2O (R01072, EC 2.4.2.14). Catalysed by amidophosphoribosyltransferase: purF (LM5578_1968).
- Pyruvate => L-Alanine. L-Alanine + NAD+ + H2O <=> Pyruvate + Ammonia + NADH + H+ (R00396, EC 1.4.1.1). Catalysed by alanine dehydrogenase: LM5578_1725.
- 2-Oxosuccinamate => Oxaloacetate. 2-Oxosuccinamate + H2O <=> Oxaloacetate + Ammonia (R00348, EC 3.5.1.3). Catalysed by omega-amidase: LM5578_0327.
- L-Aspartate <=> Oxaloacetate. L-Aspartate + 2-Oxoglutarate <=> Oxaloacetate + L-Glutamate (R00355, EC 2.6.1.1). Catalysed by aspartate aminotransferase: aspB (LM5578_2098).
- L-Aspartate => Oxaloacetate. L-Aspartate + H2O + Oxygen <=> Oxaloacetate + Ammonia + Hydrogen peroxide (R00357, EC 1.4.3.16). Catalysed by L-aspartate oxidase: nadB (LM5578_2225).
- L-Asparagine => L-Aspartate. L-Asparagine + H2O <=> L-Aspartate + Ammonia (R00485, EC 3.5.1.1). Catalysed by L-asparaginase: LM5578_2141.
- L-Aspartate <=> L-Asparagine. ATP + L-Aspartate + L-Glutamine + H2O <=> AMP + Diphosphate + L-Asparagine + L-Glutamate (R00578, EC 6.3.5.4). Catalysed by asparagine synthase (glutamine-hydrolysing): ansB (LM5578_1810).
- L-Aspartate => N6-(1,2-Dicarboxyethyl)-AMP. GTP + IMP + L-Aspartate <=> GDP + Orthophosphate + N6-(1,2-Dicarboxyethyl)-AMP (R01135, EC 6.3.4.4). Catalysed by adenylosuccinate synthase: purA (LM5578_2960).
- N6-(1,2-Dicarboxyethyl)-AMP => Fumarate. N6-(1,2-Dicarboxyethyl)-AMP <=> Fumarate + AMP (R01083, EC 4.3.2.2). Catalysed by adenylosuccinate lyase: purB (LM5578_1973).
- L-Aspartate => N-Carbamoyl-L-aspartate. Carbamoyl phosphate + L-Aspartate <=> Orthophosphate + N-Carbamoyl-L-aspartate (R01397, EC 2.1.3.2). Catalysed by aspartate carbamoyltransferase catalytic subunit: pyrB (LM5578_2040).
- L-Aspartate => N-(L-Arginino)succinate. ATP + L-Citrulline + L-Aspartate <=> AMP + Diphosphate + N-(L-Arginino)succinate (R01954, EC 6.3.4.5). Catalysed by argininosuccinate synthase: argG (LM5578_2292).
- N-(L-Arginino)succinate => Fumarate. N-(L-Arginino)succinate <=> Fumarate + L-Arginine (R01086, EC 4.3.2.1). Catalysed by argininosuccinate lyase: argH (LM5578_2293).

## Compounds on the reference map, across all species
Ammonia; Pyruvate; L-Glutamate; 2-Oxoglutarate; Oxaloacetate; L-Alanine; Succinate; L-Aspartate; L-Glutamine; Fumarate; L-Asparagine; Citrate; Carbamoyl phosphate; Succinate semialdehyde; 4-Aminobutanoate; D-Glucosamine 6-phosphate; D-Aspartate; N-Carbamoyl-L-aspartate; 2-Oxoglutaramate; N-Acetyl-L-aspartate; 2-Oxosuccinamate; 5-Phosphoribosylamine; N-(L-Arginino)succinate; N6-(1,2-Dicarboxyethyl)-AMP; (S)-1-Pyrroline-5-carboxylate; N-Acetylaspartylglutamate; beta-Citryl-L-glutamate; N-Acetylaspartylglutamylglutamate

## Related pathways
- Glycolysis / Gluconeogenesis; Citrate cycle (TCA cycle); Arginine biosynthesis; Purine metabolism; Pyrimidine metabolism; Glycine, serine and threonine metabolism; Monobactam biosynthesis; Lysine biosynthesis; Arginine and proline metabolism; Histidine metabolism; beta-Alanine metabolism; Cyanoamino acid metabolism; D-Amino acid metabolism; Glutathione metabolism; Amino sugar and nucleotide sugar metabolism; Pyruvate metabolism; Glyoxylate and dicarboxylate metabolism; Butanoate metabolism; C5-Branched dibasic acid metabolism; Nicotinate and nicotinamide metabolism; Pantothenate and CoA biosynthesis; Porphyrin metabolism; Nitrogen metabolism
